Glutamate metabolism in Pseudomonas monteilii NBRC 103158 = DSM 14164
Subsystem of AGORA 1.03 Pseudomonas monteilii NBRC 103158 = DSM 14164, a genome-scale metabolic model of Pseudomonas monteilii NBRC 103158 = DSM 14164. It holds 11 reactions and 25 genes.

1. glutamate racemase, EC 5.1.1.3
   D-Glutamate <=> L-glutamate(1-)  (cytosol)
   Genes: g.242449.CDS.4486 or g.242449.CDS.889

2. L-Alanine Transaminase, EC 2.6.1.2
   2-Oxoglutarate + L-alanine <=> L-glutamate(1-) + pyruvate  (cytosol)

3. Glutamine Synthetase, EC 6.3.1.2
   ATP + L-glutamate(1-) + Ammonium => ADP + L-glutamine + proton + hydrogenphosphate  (cytosol)
   Genes: g.242449.CDS.4484 or g.242449.CDS.281 or g.242449.CDS.4385

4. glutaminase, EC 1.4.1.13, 1.4.7.1, 3.5.1.2
   L-glutamine + Water => L-glutamate(1-) + Ammonium  (cytosol)
   Genes: g.242449.CDS.5319

5. Glutamate Decarboxylase, EC 4.1.1.15
   L-glutamate(1-) + proton => 4-Aminobutanoate + carbon dioxide  (cytosol)
   Genes: g.242449.CDS.2069

6. 4-aminobutyrate transaminase, EC 2.6.1.19
   4-Aminobutanoate + 2-Oxoglutarate => L-glutamate(1-) + Succinic semialdehyde  (cytosol)
   Genes: g.242449.CDS.2629 or g.242449.CDS.3974

7. glutamate dehydrogenase (NAD), EC 1.4.1.2, 1.4.1.3, 1.4.1.4
   L-glutamate(1-) + Water + Nicotinamide adenine dinucleotide => 2-Oxoglutarate + proton + Nicotinamide adenine dinucleotide - reduced + Ammonium  (cytosol)
   Genes: g.242449.CDS.3721

8. glutamate dehydrogenase (NADP), EC 1.4.1.13, 1.4.1.3, 1.4.1.4
   L-glutamate(1-) + Water + Nicotinamide adenine dinucleotide phosphate <=> 2-Oxoglutarate + proton + Nicotinamide adenine dinucleotide phosphate - reduced + Ammonium  (cytosol)
   Genes: g.242449.CDS.5032

9. L-Glutamate:NADP+ oxidoreductase (transaminating)
   2 L-glutamate(1-) + Nicotinamide adenine dinucleotide phosphate <=> 2-Oxoglutarate + L-glutamine + proton + Nicotinamide adenine dinucleotide phosphate - reduced  (cytosol)
   Genes: (g.242449.CDS.231 or g.242449.CDS.2400 or g.242449.CDS.3726 or g.242449.CDS.4107 or g.242449.CDS.1076 or g.242449.CDS.861 or g.242449.CDS.2086 or g.242449.CDS.778 or g.242449.CDS.4802 or g.242449.CDS.4952 or g.242449.CDS.4115) and (g.242449.CDS.607 or g.242449.CDS.2285)

10. 1-pyrroline-5-carboxylate dehydrogenase, EC 1.2.1.88, 1.5.1.12
   1-Pyrroline-5-carboxylate + 2 Water + Nicotinamide adenine dinucleotide => L-glutamate(1-) + proton + Nicotinamide adenine dinucleotide - reduced  (cytosol)
   Genes: g.242449.CDS.746

11. 1-pyrroline-5-carboxylate dehydrogenase, EC 1.2.1.88, 1.5.1.12
   L-Glutamate 5-semialdehyde + Water + Nicotinamide adenine dinucleotide => L-glutamate(1-) + 2 proton + Nicotinamide adenine dinucleotide - reduced  (cytosol)
   Genes: g.242449.CDS.746

Genes: g.242449.CDS.2629, g.242449.CDS.3974, g.242449.CDS.4484, g.242449.CDS.281, g.242449.CDS.4385, g.242449.CDS.2069, g.242449.CDS.3721, g.242449.CDS.5032, g.242449.CDS.5319, g.242449.CDS.231, g.242449.CDS.2400, g.242449.CDS.3726, g.242449.CDS.4107, g.242449.CDS.1076, g.242449.CDS.861, g.242449.CDS.2086, g.242449.CDS.778, g.242449.CDS.4802, g.242449.CDS.4952, g.242449.CDS.4115, g.242449.CDS.607, g.242449.CDS.2285, g.242449.CDS.4486, g.242449.CDS.889, g.242449.CDS.746